Mycolic acid biosynthesis - Ochrobactrum sp. BTU1
KEGG pathway occ00074
Organism: Ochrobactrum sp. BTU1 (Prokaryotes > Bacteria > Alphaproteobacteria > Ochrobactrum)
The steps and any description are KEGG's general ones. This genome's genes are matched to them by orthology.
Only part of this genome's gene assignments is listed here.
Class: Metabolism > Lipid metabolism

Reactions
- Malonyl-CoA + Acyl-carrier protein => Malonyl-[acyl-carrier protein]. Malonyl-CoA + Acyl-carrier protein <=> CoA + Malonyl-[acyl-carrier protein] (R01626, EC 2.3.1.39). Catalysed by [acyl-carrier-protein] S-malonyltransferase: fabD (KMS41_02325).
- Apo-[acyl-carrier protein] => Acyl-carrier protein. CoA + Apo-[acyl-carrier protein] <=> Adenosine 3',5'-bisphosphate + Acyl-carrier protein (R01625, EC 2.7.8.7). Catalysed by holo-[acyl-carrier protein] synthase: acpS (KMS41_03140).
